One subsystem of Model Exported from COBRA Toolbox (emilpaulitz/PCM), a genome-scale metabolic model of an organism or community that the file does not name: 6 reactions and 3 genes.

- beta-Carotene → 9-cis-beta-Carotene in the chloroplast. beta-carotene 9-cis-all-trans isomerase, encoded by At1g03055.
- 9-cis-beta-Carotene → beta-Carotene in the chloroplast. beta-carotene 9-cis-all-trans isomerase (reversible), encoded by At1g03055.
- O2, oxygen + 9-cis-beta-Carotene → beta-Ionone + 9-cis-10'-Apo-beta-carotenal in the chloroplast. 9-cis-beta-carotene:O2 oxidoreductase (9',10'-cleaving), encoded by At2g44990.
- beta-Ionone + 9-cis-10'-Apo-beta-carotenal → O2, oxygen + 9-cis-beta-Carotene in the chloroplast. 9-cis-beta-carotene:O2 oxidoreductase (9',10'-cleaving) (reversible), encoded by At2g44990.
- 2 O2, oxygen + 9-cis-10'-Apo-beta-carotenal → Carlactone + (2E,4E,6E)-7-Hydroxy-4-methylhepta-2,4,6-trienal in the chloroplast. 9-cis-10'-apo-beta-carotenal:O2 oxidoreductase (14,15-cleaving, carlactone-forming), encoded by At4g32810.
- Carlactone + (2E,4E,6E)-7-Hydroxy-4-methylhepta-2,4,6-trienal → 2 O2, oxygen + 9-cis-10'-Apo-beta-carotenal in the chloroplast. 9-cis-10'-apo-beta-carotenal:O2 oxidoreductase (14,15-cleaving, carlactone-forming) (reversible), encoded by At4g32810.

Genes: At1g03055, At2g44990, At4g32810

Subsystem: MetaCyc:5-deoxystrigol biosynthesis